Sialic Acid Metabolism in Leifsonia xyli subsp. xyli str. CTCB07
Subsystem of Leifsonia_xyli_subsp._xyli_str._CTCB07_SEED_model (yw595/SEED), a genome-scale metabolic model of Leifsonia xyli subsp. xyli str. CTCB07. It holds 4 reactions and 5 genes.

reaction | equation | compartment | EC | gene rule | PMID
rxn03638: Acetyl-CoA:D-glucosamine-1-phosphate N-acetyltransferase | Acetyl-CoA + D-Glucosamine1-phosphate => CoA + H+ + N-Acetyl-D-glucosamine1-phosphate | cytosol | 2.3.1.4 | peg.940 | -
rxn00293: UTP:N-acetyl-alpha-D-glucosamine-1-phosphate uridylyltransferase | UTP + N-Acetyl-D-glucosamine1-phosphate <=> PPi + UDP-N-acetylglucosamine | cytosol | 2.7.7.23 | peg.940 | -
rxn00297: UDP-N-acetyl-D-glucosamine 2-epimerase | UDP-N-acetylglucosamine <=> UDP-N-acetyl-D-mannosamine | cytosol | 5.1.3.14 | (peg.1514) or (peg.1699) or (peg.843) | -
rxn01485: D-Glucosamine 1-phosphate 1,6-phosphomutase | D-Glucosamine1-phosphate <=> D-Glucosamine phosphate | cytosol | 5.4.2.2 | peg.1608 | -

Genes: peg.940, peg.1514, peg.1699, peg.843, peg.1608